AGORA2 Helicobacter pylori NQ367: genome-scale metabolic model of Helicobacter pylori NQ367 (version 2.01)
AGORA2 reconstructs the metabolism of human-associated microbes: drafts from KBase/ModelSEED refined with the DEMETER pipeline (Heinken et al. 2023, PMID 36658342).

The model has 1195 reactions, 1255 metabolites and 502 genes. Metabolites by compartment: cytoplasm 1033, extracellular 111, periplasm 111.
Reactions are grouped by the subsystem they have in other AGORA2 strains.

Subsystems (reactions, genes):
- Transport, periplasmatic: 213, 0
- Glycerophospholipid metabolism: 123, 26
- Exchange/demand reaction: 121, 98
- Fatty acid synthesis: 99, 6
- Nucleotide interconversion: 39, 21
- Lipopolysaccharide biosynthesis: 31, 18
- Folate metabolism: 23, 18
- Glycolysis/gluconeogenesis: 23, 22
- Arginine and proline metabolism: 22, 28
- Cell wall biosynthesis: 22, 23
- Pentose phosphate pathway: 20, 22
- Ubiquinone and other terpenoid-quinone biosynthesis: 18, 0
- Peptide metabolism: 18, 2
- Xenobiotics metabolism: 17, 8
- Glycine, serine, alanine, and threonine metabolism: 15, 21
- Methionine and cysteine metabolism: 14, 11
- Terpenoid backbone biosynthesis: 14, 11
- NAD metabolism: 13, 6
- Citric acid cycle: 13, 12
- Purine catabolism: 12, 10
- Tryptophan metabolism: 12, 17
- Vitamin B12 metabolism: 12, 2
- Miscellaneous: 12, 19
- Flavonoid, isoflavonoid, and polyphenol metabolism: 12, 8
- Valine, leucine, and isoleucine metabolism: 11, 5
- Lysine metabolism: 11, 12
- CoA synthesis: 11, 13
- Purine synthesis: 11, 6
- Vitamin B6 metabolism: 10, 9
- Aminosugar metabolism: 10, 12
- Pyrimidine synthesis: 10, 17
- Alanine and aspartate metabolism: 9, 13
- Phenylalanine metabolism: 9, 13
- Fructose and mannose metabolism: 9, 12
- Fatty acid oxidation: 8, 5
- Heme synthesis: 8, 8
- Vitamin B2 metabolism: 8, 9
- Pyrimidine catabolism: 7, 6
- Respiration: 7, 6
- Pyruvate metabolism: 6, 12
- Urea cycle: 6, 9
- Biotin metabolism: 6, 9
- Tyrosine metabolism: 5, 6
- Propanoate metabolism: 5, 7
- Sulfur metabolism: 5, 7
- Glutathione metabolism: 5, 3
- Glutamate metabolism: 5, 9
- Nucleotide sugar metabolism: 4, 2
- Phenylpropanoid biosynthesis: 4, 2
- Galactose metabolism: 4, 8
- Cholesterol metabolism: 4, 3
- O-glycan degradation: 4, 1
- Unassigned: 4, 3
- Beta-alanine metabolism: 3, 5
- N-glycan degradation: 3, 3
- Pentose and glucuronate interconversions: 3, 4
- Drug metabolism: 3, 1
- Bile acid metabolism: 3, 1
- Tetrahydrobiopterin metabolism: 3, 3
- Thiamine metabolism: 3, 7
- Histidine metabolism: 3, 4
- Inositol phosphate metabolism: 3, 4
- ROS detoxification: 3, 7
- Ascorbate and aldarate metabolism: 2, 3
- Zeatin biosynthesis: 2, 2
- Aminobenzoate degradation: 2, 2
- Nucleotide salvage pathway: 2, 3
- Atrazine degradation: 2, 2
- Squalene and cholesterol synthesis: 2, 3
- Methane metabolism: 2, 1
- tRNA Charging: 2, 3
- Glyoxylate and dicarboxylate metabolism: 2, 1
- Limonene and pinene degradation: 2, 2
- Vitamin A metabolism: 2, 2
- Benzoate degradation: 1, 1
- Butanoate metabolism: 1, 2
- Plant polysaccharide degradation: 1, 1
- Steroid metabolism: 1, 1
- Transport, extracellular: 1, 0
- C5-branched dibasic acid metabolism: 1, 1
- Geraniol degradation: 1, 2
- Histone phosphorylation: 1, 2
- Naphthalene degradation: 1, 1
- Nitrogen metabolism: 1, 1
- Cyanoamino acid metabolism: 1, 2
- Oxidative phosphorylation: 1, 2
- Isoquinoline alkaloid biosynthesis: 1, 1
- Selenoamino acid metabolism: 1, 1
- Taurine and hypotaurine metabolism: 1, 2
- Others: 1, 2
- CoA catabolism: 1, 2
- Bile acid synthesis: 1, 1
- Reactions with no subsystem: 1, 0